A KEGG organism pathway
Organism: Salmonella enterica subsp. enterica serovar Javiana (Prokaryotes > Bacteria > Enterobacteria > Salmonella)
The steps and any description are KEGG's general ones. This genome's genes are matched to them by orthology.

Reactions:
- UDP-N-acetyl-alpha-D-glucosamine => UDP-N-acetyl-3-(1-carboxyvinyl)-D-glucosamine. Phosphoenolpyruvate + UDP-N-acetyl-alpha-D-glucosamine <=> UDP-N-acetyl-3-(1-carboxyvinyl)-D-glucosamine + Orthophosphate (R00660, EC 2.5.1.7). Catalysed by UDP-N-acetylglucosamine 1-carboxyvinyltransferase: CFSAN001992_17020.
- UDP-N-acetyl-3-(1-carboxyvinyl)-D-glucosamine => UDP-N-acetylmuramate. UDP-N-acetylmuramate + NAD+ <=> UDP-N-acetyl-3-(1-carboxyvinyl)-D-glucosamine + NADH + H+ (R03191, EC 1.3.1.98). Catalysed by UDP-N-acetylmuramate dehydrogenase: murB (CFSAN001992_13035).
- UDP-N-acetylmuramate => UDP-N-acetylmuramoyl-L-alanine. ATP + UDP-N-acetylmuramate + L-Alanine <=> ADP + Orthophosphate + UDP-N-acetylmuramoyl-L-alanine (R03193, EC 6.3.2.8). Catalysed by UDP-N-acetylmuramate--alanine ligase: murC (CFSAN001992_10360).
- UDP-N-acetylmuramoyl-L-alanine => UDP-N-acetylmuramoyl-L-alanyl-D-glutamate. ATP + UDP-N-acetylmuramoyl-L-alanine + D-Glutamate <=> ADP + Orthophosphate + UDP-N-acetylmuramoyl-L-alanyl-D-glutamate (R02783, EC 6.3.2.9). Catalysed by UDP-N-acetylmuramoylalanine--D-glutamate ligase: murD (CFSAN001992_10375).
- UDP-N-acetylmuramoyl-L-alanyl-gamma-D-glutamyl-L-lysine + D-Alanyl-D-alanine => UDPMurNAc(oyl-L-Ala-D-gamma-Glu-L-Lys-D-Ala-D-Ala). ATP + UDP-N-acetylmuramoyl-L-alanyl-gamma-D-glutamyl-L-lysine + D-Alanyl-D-alanine <=> ADP + Orthophosphate + UDPMurNAc(oyl-L-Ala-D-gamma-Glu-L-Lys-D-Ala-D-Ala) (R04573, EC 6.3.2.10). Catalysed by UDP-N-acetylmuramoyl-tripeptide--D-alanyl-D-alanine ligase: murF (CFSAN001992_10385).
- UDPMurNAc(oyl-L-Ala-D-gamma-Glu-L-Lys-D-Ala-D-Ala) + di-trans,poly-cis-Undecaprenyl phosphate => MurAc(oyl-L-Ala-D-gamma-Glu-L-Lys-D-Ala-D-Ala)-diphospho-undecaprenol. UDPMurNAc(oyl-L-Ala-D-gamma-Glu-L-Lys-D-Ala-D-Ala) + di-trans,poly-cis-Undecaprenyl phosphate <=> UMP + MurAc(oyl-L-Ala-D-gamma-Glu-L-Lys-D-Ala-D-Ala)-diphospho-undecaprenol (R05629, EC 2.7.8.13). Catalysed by phospho-N-acetylmuramoyl-pentapeptide-transferase: mraY (CFSAN001992_10380).
- MurAc(oyl-L-Ala-D-gamma-Glu-L-Lys-D-Ala-D-Ala)-diphospho-undecaprenol => Undecaprenyl-diphospho-N-acetylmuramoyl-(N-acetylglucosamine)-L-alanyl-gamma-D-glutamyl-L-lysyl-D-alanyl-D-alanine. MurAc(oyl-L-Ala-D-gamma-Glu-L-Lys-D-Ala-D-Ala)-diphospho-undecaprenol + UDP-N-acetyl-alpha-D-glucosamine <=> Undecaprenyl-diphospho-N-acetylmuramoyl-(N-acetylglucosamine)-L-alanyl-gamma-D-glutamyl-L-lysyl-D-alanyl-D-alanine + UDP (R05662, EC 2.4.1.227). Catalysed by UDP-N-acetylglucosamine--N-acetylmuramyl-(pentapeptide) pyrophosphoryl-undecaprenol N-acetylglucosamine transferase: murG (CFSAN001992_10365).
- UDP-N-acetylmuramoyl-L-alanyl-D-glutamate => UDP-N-acetylmuramoyl-L-alanyl-gamma-D-glutamyl-meso-2,6-diaminopimelate. ATP + UDP-N-acetylmuramoyl-L-alanyl-D-glutamate + meso-2,6-Diaminoheptanedioate <=> ADP + Orthophosphate + UDP-N-acetylmuramoyl-L-alanyl-gamma-D-glutamyl-meso-2,6-diaminopimelate (R02788, EC 6.3.2.13). Catalysed by UDP-N-acetylmuramoyl-L-alanyl-D-glutamate--2,6-diaminopimelate ligase: murE (CFSAN001992_10390).
- UDP-N-acetylmuramoyl-L-alanyl-gamma-D-glutamyl-meso-2,6-diaminopimelate + D-Alanyl-D-alanine => UDP-N-acetylmuramoyl-L-alanyl-D-glutamyl-6-carboxy-L-lysyl-D-alanyl-D-alanine. ATP + UDP-N-acetylmuramoyl-L-alanyl-gamma-D-glutamyl-meso-2,6-diaminopimelate + D-Alanyl-D-alanine <=> ADP + Orthophosphate + UDP-N-acetylmuramoyl-L-alanyl-D-glutamyl-6-carboxy-L-lysyl-D-alanyl-D-alanine (R04617, EC 6.3.2.10). Catalysed by UDP-N-acetylmuramoyl-tripeptide--D-alanyl-D-alanine ligase: murF.
- UDP-N-acetylmuramoyl-L-alanyl-D-glutamyl-6-carboxy-L-lysyl-D-alanyl-D-alanine + di-trans,poly-cis-Undecaprenyl phosphate => Undecaprenyl-diphospho-N-acetylmuramoyl-L-alanyl-D-glutamyl-meso-2,6-diaminopimeloyl-D-alanyl-D-alanine. UDP-N-acetylmuramoyl-L-alanyl-D-glutamyl-6-carboxy-L-lysyl-D-alanyl-D-alanine + di-trans,poly-cis-Undecaprenyl phosphate <=> UMP + Undecaprenyl-diphospho-N-acetylmuramoyl-L-alanyl-D-glutamyl-meso-2,6-diaminopimeloyl-D-alanyl-D-alanine (R05630, EC 2.7.8.13). Catalysed by phospho-N-acetylmuramoyl-pentapeptide-transferase: mraY.
- Undecaprenyl-diphospho-N-acetylmuramoyl-L-alanyl-D-glutamyl-meso-2,6-diaminopimeloyl-D-alanyl-D-alanine => Undecaprenyl-diphospho-N-acetylmuramoyl-(N-acetylglucosamine)-L-alanyl-D-glutamyl-meso-2,6-diaminopimeloyl-D-alanyl-D-alanine. Undecaprenyl-diphospho-N-acetylmuramoyl-L-alanyl-D-glutamyl-meso-2,6-diaminopimeloyl-D-alanyl-D-alanine + UDP-N-acetyl-alpha-D-glucosamine <=> Undecaprenyl-diphospho-N-acetylmuramoyl-(N-acetylglucosamine)-L-alanyl-D-glutamyl-meso-2,6-diaminopimeloyl-D-alanyl-D-alanine + UDP (R05032, EC 2.4.1.227). Catalysed by UDP-N-acetylglucosamine--N-acetylmuramyl-(pentapeptide) pyrophosphoryl-undecaprenol N-acetylglucosamine transferase: murG.
- UDP-N-acetyl-3-(1-carboxyvinyl)-D-glucosamine => UDP-N-acetylmuramate. UDP-N-acetylmuramate + NADP+ <=> UDP-N-acetyl-3-(1-carboxyvinyl)-D-glucosamine + NADPH + H+ (R03192, EC 1.3.1.98). Catalysed by UDP-N-acetylmuramate dehydrogenase: murB.
- D-Alanine <=> D-Alanyl-D-alanine. ATP + 2 D-Alanine <=> ADP + Orthophosphate + D-Alanyl-D-alanine (R01150, EC 6.3.2.4). Catalysed by D-alanine-D-alanine ligase: ddl (CFSAN001992_09295), ddl (CFSAN001992_10355).
- di-trans,poly-cis-Undecaprenyl diphosphate => di-trans,poly-cis-Undecaprenyl phosphate. di-trans,poly-cis-Undecaprenyl diphosphate + H2O <=> di-trans,poly-cis-Undecaprenyl phosphate + Orthophosphate (R05627, EC 3.6.1.27). Catalysed by undecaprenyl-diphosphatase: CFSAN001992_17510; undecaprenyl-diphosphatase: CFSAN001992_07110.

Other genes on the map:
- mtgA (CFSAN001992_16925): monofunctional biosynthetic peptidoglycan transglycosylase [K03814; EC 2.4.99.28]
- mrcA (CFSAN001992_16115): penicillin-binding protein 1a [K05366; EC 2.4.99.28, 3.4.16.4]
- mrcB (CFSAN001992_10010): bifunctional glycosyl transferase/transpeptidase [K05365; EC 2.4.99.28, 3.4.16.4]
- CFSAN001992_20895: penicillin-binding protein 1C [K05367; EC 2.4.99.28]
- CFSAN001992_10370: cell division protein FtsW [K03588; EC 2.4.99.28]
- CFSAN001992_08135: cell wall shape-determining protein [K05837; EC 2.4.99.28]
- CFSAN001992_01880: penicillin-binding protein 2 [K05515; EC 3.4.16.4]
- CFSAN001992_08130: penicillin-binding protein 2 [K05515; EC 3.4.16.4]
- CFSAN001992_02295: penicillin-binding protein [K03587; EC 3.4.16.4]
- CFSAN001992_10395: peptidoglycan synthase FtsI [K03587; EC 3.4.16.4]
- dacD (CFSAN001992_01125): D-alanyl-D-alanine carboxypeptidase [K07258; EC 3.4.16.4]
- CFSAN001992_07120: D-alanyl-D-alanine carboxypeptidase fraction

This pathway is Peptidoglycan biosynthesis - Salmonella enterica subsp. enterica serovar Javiana.
KEGG pathway senj00550
Class: Metabolism > Glycan biosynthesis and metabolism
